SRR9206372.asm1 (Gibbons-Lab/2021_microbiome_course_data): Exchange and demand reactions
Organism: an organism or community that the file does not name
197 reactions.

Boundary reactions, cytosol, leaves the system: 2-Octaprenyl-6-hydroxyphenol; 4-Hydroxy-benzyl alcohol.

Boundary reactions, extracellular space, both ways: (S)-Propane-1,2-diol; 1,4-alpha-D-glucan; N 2 methyl 3 5 dinitrophenyl 4 methyl 3 5 dinitroaniline; 2 methylpropanoic acid; D-Glycerate 2-phosphate; N N bis 3 5 dinitrotolyl amine; 3 AMP; 3 CMP; Guanosine 3 phosphate; 3 methylbutanoic acid; 3-Phospho-D-glycerate; 3 UMP; 4-Aminobutanoate; 4-Aminobenzoate; Trans 4 Hydroxy L proline; L-alanine-D-glutamate-meso-2,6-diaminoheptanedioate; L-alanine-L-glutamate; Alpha L Arabinan; 3 Hydroxypentanoic acid; D-Arabitol; Acetaldehyde; N-Acetyl-D-glucosamine; N-Acetyl-L-glutamate; N-Acetyl-D-mannosamine; N-Acetylmuramate; R Acetoin; 2-Oxoglutarate; D-Alanine; L-Alanine; Alginate 5 units of D mannuronate completelly acetylated; Allantoin; N-Acetyl-D-glucosamine(anhydrous)N-Acetylmuramic acid; L-Arabinose; Alpha-L-Arabinan (3 subunits); Arbutin 6-phosphate; Arbutin; L-Arginine; L-Asparagine; L-Aspartate; Benzoate; Calcium; L-Carnosine; Cellobiose; Choline; Citrate; Chloride; CO2; Co2+; Copper; L-Cysteine; Deoxyadenosine; Decanoate (n-C10:0); Deoxycytidine; Deoxyguanosine; Dihydroxyacetone; Diacetyl; Deoxyinosine; Deoxyuridine; Enterochelin; Ethanolamine; D-Fructose 6-phosphate; Formaldehyde; Fe2+; Iron (Fe3+); Fe(III)dicitrate; Ferrypyoverdine P putida KT2440 specific; Fe-enterobactin; Folate; Formate; D-Fructose; Sn-Glycero-3-phosphocholine; Glycerophosphoglycerol; Glycerophosphoserine; D-Glucose 6-phosphate; Beta D-Galactose; D-Galactose; Galactitol; D-Galacturonate; D-Glucosamine 6-phosphate; D-Glucosamine; Glycolaldehyde; D-Glucose; D-Glucuronate; L-Glutamine; L-Glutamate; Beta-1,3/1,4-glucan (Barley, n=4, Glc beta1->3,4 Glc); Beta-1,3/1,4-glucan (Barley, n=6, Glc beta1->3,4 Glc); Glycine; D-Glyceraldehyde; Glycine betaine; Glycerol 3-phosphate; Glycerol; Reduced glutathione; Guanine; Hydrogen peroxide; H2O; Hydrogen sulfide; H+; L-Histidine; Hexanoate (n-C6:0); Isobutanol; L-Isoleucine; Indole; Myo-Inositol; Inosine; Iron bound extracellular staphyloferrin A; Iron bound extracellular staphyloferrin B; Potassium; L-Lactate; Lactose; L-Leucine; Laminaribiose; L-Lysine; L-Lyxose; M-Xylene; L-Malate; Maltose; D-Mannose 6-phosphate; D-Mannose; Mannotriose (beta-1,4); Melibiose; Methanol; D-Methionine; L-Methionine; L Methionine S oxide; Magnesium; Manganese; D-Mannitol; Molybdate; Methanesulfonate; Nitrous oxide; Nicotinate; Nicotinamide; Ammonium; Nitrite; Nitrate; Nitric oxide; O2; Octadecenoate (n-C18:1); Octanoate (n-C8:0); Oxalate; P-methyltoluene; Phenylacetaldehyde; Phenylethyl alcohol; Phenethylamine; Phosphoenolpyruvate; L-Phenylalanine; Protoheme; Phosphate; Propanoyl phosphate.

Boundary reactions, extracellular space, both ways: Phosphonate; L-Proline; L-Prolinylglycine; O-Phospho-L-serine; Pentanoate; Putrescine; Pyoverdine P putida specific; Raffinose; L-Rhamnose; Salmochelin-S4; Salmochelin-S4-Fe-III; D-Sorbitol; D-Serine; L-Serine; Sulfite; Sulfate; Spermidine; Staphyloferrin A; Staphyloferrin B; Sucrose; D-tartrate; Tetrathionate; Thiamin; L-Threonine; L-Threonine O-3-phosphate; Thymine; Thymidine; 2 4 6 Trinitrotoluene; Toluene; Trehalose; L-Tryptophan; Thiosulfate; L-Tyrosine; Undecaprenyl diphosphate; Undecaprenyl phosphate; UDPglucose; Uracil; Urea; L-Valine; Xanthosine; Xylotriose; D-Xylose; Xylan (4 backbone units, 1 glcur side chain); Xylobiose; Zinc.